1522315.4 (emmamglass/ProbioticsAndWomensHealth): Glycolysis / Gluconeogenesis
Organism: Numidum massiliense
30 reactions and 61 genes.
The model file names no subsystems; reactions are grouped by the subsystem or pathway that their identifiers have in BiGG, VMH, KEGG or MetaCyc, so a group may be only a fragment of its pathway.
Identifiers like ptx:ABW99_20025 are KEGG genes, often of other species, which seem to stand in for this genome's matching genes.

- ALPHA-D-GLUCOSE + ATP <=> 6-O-phosphonato-alpha-D-glucopyranose + ADP + H+ in the cytosol. ATP:alpha-D-glucose 6-phosphotransferase (EC 2.7.1.1, 2.7.1.2), encoded by ptx:ABW99_20025 or nmk:CHR53_03970 or jas:FJQ89_01375 or lfb:C1X05_09300 or rgu:A4W93_04245 or ppsc:EHS13_22805 or ntr:B0W44_02115 or bmv:BMASAVP1_A0778 or myl:C3E77_01360 or aon:DEH84_11885.
- Protein N-pros-phosphohistidine + ALPHA-D-GLUCOSE <=> Protein histidine + 6-O-phosphonato-alpha-D-glucopyranose in the cytosol. Protein-N(pai)-phosphohistidine:sugar N(pai)-phosphotransferase (EC 2.7.1.69), encoded by jeh:EJN90_04645 or lao:AOX59_09455 or gsr:GS3922_16040.
- Salicin + Protein N-pros-phosphohistidine <=> Salicin-6P + Protein histidine in the cytosol. Protein-N(pai)-phosphohistidine:sugar N(pai)-phosphotransferase (EC 2.7.1.69), encoded by lao:AOX59_09455 or gsr:GS3922_16040.
- Salicin-6P + H2O <=> Saligenin + beta-D-Glucose 6-phosphate in the cytosol. Salicin 6-phosphate glucohydrolase (EC 3.2.1.86), encoded by bmeg:BG04_5216 or blr:BRLA_c037910 or bmur:ABE28_011600.
- beta-D-Glucose + ATP <=> beta-D-Glucose 6-phosphate + ADP + H+ in the cytosol. Glucokinase (EC 2.7.1.1, 2.7.1.2), encoded by ptx:ABW99_20025 or nmk:CHR53_03970 or jas:FJQ89_01375 or lfb:C1X05_09300 or rgu:A4W93_04245 or ppsc:EHS13_22805 or ntr:B0W44_02115 or bmv:BMASAVP1_A0778 or myl:C3E77_01360 or aon:DEH84_11885.
- Arbutin-6P + H2O <=> Quinol + beta-D-Glucose 6-phosphate in the cytosol. Arbutin 6-phosphate glucohydrolase (EC 3.2.1.86), encoded by bmeg:BG04_5216 or blr:BRLA_c037910 or bmur:ABE28_011600.
- D-glucose-6-phosphate <=> beta-D-Glucose 6-phosphate in the cytosol. Glucose-6-Phosphate Isomerase (EC 5.1.3.15, 5.3.1.9), encoded by pow:IJ21_41260.
- beta-D-Glucose 6-phosphate <=> D-fructose-6-phosphate in the cytosol. Glucose-6-Phosphate Isomerase (EC 5.3.1.9), encoded by pow:IJ21_41260.
- Ursin + Protein N-pros-phosphohistidine <=> Arbutin-6P + Protein histidine in the cytosol. Protein-N(pai)-phosphohistidine:sugar N(pai)-phosphotransferase (EC 2.7.1.69), encoded by lao:AOX59_09455 or gsr:GS3922_16040.
- 6-O-phosphonato-alpha-D-glucopyranose <=> 6-O-phosphonato-beta-D-fructofuranose in the cytosol. RXN-6182 (EC 5.3.1.9), encoded by pow:IJ21_41260.
- ATP + 6-O-phosphonato-beta-D-fructofuranose <=> ADP + H+ + 1,6-di-O-phosphonato-beta-D-fructofuranose in the cytosol. 6-phosphofructokinase (EC 2.7.1.11), encoded by ntr:B0W44_03810 or mana:MAMMFC1_04228.
- 1,6-di-O-phosphonato-beta-D-fructofuranose <=> Glycerone-phosphate + Glyceraldehyde3-phosphate in the cytosol. 1,6-Diphosphofructose aldolase (EC 4.1.2.13), encoded by ntr:B0W44_17145 or ntr:B0W44_11580.
- Glyceraldehyde3-phosphate <=> Glycerone-phosphate in the cytosol. Triosephosphate Isomerase (EC 5.3.1.1), encoded by ntr:B0W44_16080.
- NAD + Phosphate + Glyceraldehyde3-phosphate <=> 1,3-Bisphospho-D-glycerate + NADH + H+ in the cytosol. 3-phosphoglyceraldehyde dehydrogenase (EC 1.2.1.12, 1.2.1.59), encoded by ntr:B0W44_02985 or ntr:B0W44_16090.
- ATP + 3-Phosphoglycerate <=> ADP + 1,3-Bisphospho-D-glycerate in the cytosol. 3-PGK (EC 2.7.2.3), encoded by ntr:B0W44_16085 or dsd:GD606_04755.
- H2O + 1,6-di-O-phosphonato-beta-D-fructofuranose <=> Phosphate + 6-O-phosphonato-beta-D-fructofuranose in the cytosol. D-fructose 1,6-diphosphatase (EC 3.1.3.11), encoded by ntr:B0W44_17130.
- Ethanol + NAD <=> NADH + H+ + Acetaldehyde in the cytosol. ALCOHOL-DEHYDROG-RXN (EC 1.1.1.1, 1.1.1.71), encoded by aamy:GFC30_272 or bag:Bcoa_2165.
- H2O + NAD + Acetaldehyde <=> NADH + Acetate + 2 H+ in the cytosol. Aldehyde Dehydrogenase, Putative (Aldh) (EC 1.2.1.3, 1.2.1.5), encoded by anx:ACH33_13110 or vig:BKP57_16000.
- ATP + CoA + Acetate => PPi + AMP + Acetyl-CoA + H+ in the cytosol. Acetyl-Coa Synthetase (EC 6.2.1.1), encoded by msv:Mesil_1587 or ntr:B0W44_06350 or keb:GXN75_13725 or ntr:B0W44_10265.
- Pyruvate + 2 Oxidizedferredoxin + CoA <=> Acetyl-CoA + 2 Reducedferredoxin + CO2 + H+ in the cytosol. pyruvate synthase (EC 1.2.7.-, 1.2.7.1), encoded by ntr:B0W44_02255 or ntr:B0W44_06485 or ntr:B0W44_02250 or ntr:B0W44_06490.
- Dihydrolipoamide + Acetyl-CoA <=> S-Acetyldihydrolipoamide + CoA in the cytosol. DIHYDLIPACETRANS-RXN (EC 2.3.1.12), encoded by vmo:VMUT_1161 or keb:GXN75_02795 or dor:Desor_4331 or anx:ACH33_06265.
- Lipoamide + 2-Hydroxyethyl-ThPP <=> TPP + S-Acetyldihydrolipoamide in the cytosol. 2-(alpha-Hydroxyethyl)thiamine diphosphate:lipoamide (EC 1.2.4.1), encoded by ntr:B0W44_03200 or anx:ACH33_06255 or ntr:B0W44_03195 or aac:Aaci_0826.
- Pyruvate + TPP + H+ => CO2 + 2-Hydroxyethyl-ThPP in the cytosol. pyruvate dehydrogenase E1 component alpha subunit (EC 1.2.4.1, 2.2.1.6, 4.1.1.1), encoded by ntr:B0W44_03065 or ntr:B0W44_03200 or anx:ACH33_06255 or ntr:B0W44_03195 or aac:Aaci_0826 or keb:GXN75_06585.
- Glucose-1-phosphate <=> D-glucose-6-phosphate in the cytosol. Phosphoglucomutase (EC 5.4.2.2, 5.4.2.5), encoded by salx:SALLE_v1c03860 or ntr:B0W44_16640.
- 3-Phosphoglycerate <=> 2-Phospho-D-glycerate in the cytosol. 2-Phospho-D-glycerate 2,3-phosphomutase (EC 5.4.2.1, 5.4.2.11, 5.4.2.12), encoded by lfb:C1X05_14325 or keb:GXN75_14215 or rva:Rvan_0674 or ntr:B0W44_16075.
- 2-Phospho-D-glycerate <=> H2O + Phosphoenolpyruvate in the cytosol. 14-3-2-protein (EC 4.2.1.11), encoded by ntr:B0W44_16070.
- ADP + Phosphoenolpyruvate + H+ <=> ATP + Pyruvate in the cytosol. ATP:pyruvate 2-O-phosphotransferase (EC 2.7.1.40), encoded by ntr:B0W44_03815.
- ATP + Oxaloacetate <=> ADP + CO2 + Phosphoenolpyruvate in the cytosol. ATP:oxaloacetate carboxy-lyase (transphosphorylating) (EC 4.1.1.49), encoded by ntr:B0W44_03960.
- NAD + Dihydrolipoamide-E <=> Enzyme N6-(lipoyl)lysine + NADH + H+ in the cytosol. Enzyme N6-(Dihydrolipoyl)Lysine:Nad+ Oxidoreductase; Dihydrolipoyl Dehydrogenase (EC 1.8.1.4), encoded by ntr:B0W44_03210 or ntr:B0W44_13430.
- Pyrroloquinoline-quinone + Ethanol => Acetaldehyde + PQQH2 in the cytosol. Ethanol:Cytochrome C Oxidoreductase (EC 1.1.2.8), encoded by dge:Dgeo_1149.